A KEGG organism pathway
Organism: Pseudomonas putida KT2440 (Prokaryotes > Bacteria > other Gammaproteobacteria > Pseudomonas)
Projected from a reference pathway through KEGG orthologs, so not all of it need apply to this organism.

## Reaction sequence 1
1) D-Fructose 6-phosphate <=> D-Mannose 6-phosphate. D-Mannose 6-phosphate <=> D-Fructose 6-phosphate (R00772, EC 5.3.1.8). Catalysed by mannose-1-phosphate guanylyltransferase / mannose-6-phosphate isomerase: algA (PP_1277), PP_1776.
2) D-Mannose 6-phosphate <=> D-Mannose 1-phosphate (R01818, EC 5.4.2.8). Catalysed by phosphomannomutase / phosphoglucomutase: cpsG (PP_1777), algC (PP_5288).
3) D-Mannose 1-phosphate => GDP-mannose. GTP + D-Mannose 1-phosphate <=> Diphosphate + GDP-mannose (R00885, EC 2.7.7.13). Catalysed by mannose-1-phosphate guanylyltransferase / mannose-6-phosphate isomerase: algA, PP_1776.

## Reaction sequence 2
1) GDP-mannose => GDP-4-dehydro-6-deoxy-D-mannose. GDP-mannose <=> GDP-4-dehydro-6-deoxy-D-mannose + H2O (R00888, EC 4.2.1.47). Catalysed by GDPmannose 4,6-dehydratase: gmd (PP_1799).
2) GDP-4-dehydro-6-deoxy-D-mannose => GDP-6-deoxy-D-talose. GDP-6-deoxy-D-talose + NAD+ <=> GDP-4-dehydro-6-deoxy-D-mannose + NADH + H+ (R03396, EC 1.1.1.135). Catalysed by GDP-6-deoxy-D-talose 4-dehydrogenase: rmd (PP_1800). Alternatively: GDP-6-deoxy-D-talose + NADP+ <=> GDP-4-dehydro-6-deoxy-D-mannose + NADPH + H+ (R03398, EC 1.1.1.135). Catalysed by GDP-6-deoxy-D-talose 4-dehydrogenase: rmd.

## Further reactions
D-Fructose 1,6-bisphosphate => D-Fructose 6-phosphate. D-Fructose 1,6-bisphosphate + H2O <=> D-Fructose 6-phosphate + Orthophosphate (R00762, EC 3.1.3.11). Catalysed by fructose-1,6-bisphosphatase I: fbp (PP_5040).
D-Fructose 1,6-bisphosphate <=> D-Glyceraldehyde 3-phosphate. D-Fructose 1,6-bisphosphate <=> Glycerone phosphate + D-Glyceraldehyde 3-phosphate (R01068, EC 4.1.2.13). Catalysed by fructose-bisphosphate aldolase, class II: fba (PP_4960).
D-Glyceraldehyde 3-phosphate <=> Glycerone phosphate (R01015, EC 5.3.1.1). Catalysed by triosephosphate isomerase (TIM): tpiA (PP_4715).
D-Fructose 1-phosphate <=> Glycerone phosphate + D-Glyceraldehyde (R02568, EC 4.1.2.13). Catalysed by fructose-bisphosphate aldolase, class II: fba.
D-Fructose 1-phosphate => D-Fructose 1,6-bisphosphate. ATP + D-Fructose 1-phosphate <=> ADP + D-Fructose 1,6-bisphosphate (R13203, EC 2.7.1.56). Catalysed by 1-phosphofructokinase: fruK (PP_0794).
D-Fructose => D-Fructose 1-phosphate. Protein N(pi)-phospho-L-histidine + D-Fructose <=> Protein histidine + D-Fructose 1-phosphate (R03232, EC 2.7.1.202). Catalysed by fructose PTS system EIIBC or EIIC component: fruA (PP_0795).
GDP-mannose => GDP-D-mannuronate. GDP-mannose + H2O + 2 NAD+ <=> GDP-D-mannuronate + 2 NADH + 2 H+ (R00880, EC 1.1.1.132). Catalysed by GDP-mannose 6-dehydrogenase: algD (PP_1288).
GDP-D-mannuronate => (beta-D-Mannuronate)n. GDP-D-mannuronate + (beta-D-Mannuronate)n <=> (beta-D-Mannuronate)n + GDP (R08692, EC 2.4.1.33). Catalysed by mannuronan synthase: alg8 (PP_1287); mannuronan synthase: alg44 (PP_1286).
(beta-D-Mannuronate)n <=> (Alginate)n (R08693, EC 5.1.3.37). Catalysed by mannuronan 5-epimerase: algG (PP_1283).
(Alginate)n <=> Oligouronide with 4-deoxy-alpha-L-erythro-hex-4-enopyranuronosyl group (R03706, EC 4.2.2.3). Catalysed by poly(beta-D-mannuronate) lyase: algL (PP_1281).
L-Fuculose 1-phosphate => (S)-Lactaldehyde + Glycerone phosphate. L-Fuculose 1-phosphate <=> Glycerone phosphate + (S)-Lactaldehyde (R02262, EC 4.1.2.17). Catalysed by L-fuculose-phosphate aldolase: PP_2037.
L-Fuconate => 2-Dehydro-3-deoxy-L-fuconate. L-Fuconate <=> 2-Dehydro-3-deoxy-L-fuconate + H2O (R03688, EC 4.2.1.68). Catalysed by L-fuconate dehydratase: fucD (PP_2831).

Name of this pathway: Fructose and mannose metabolism - Pseudomonas putida KT2440
KEGG pathway ppu00051
Class: Metabolism > Carbohydrate metabolism

## Modules complete in this genome
GDP-Man biosynthesis, Fru-6P => GDP-Man (M01000)
GDP-6-deoxy-Tal biosynthesis, GDP-Man => GDP-6-deoxy-Tal (M01019)
